pentose phosphate pathway (non-oxidative branch) in an organism or community that the file does not name
Subsystem of BO (cumbof/muODE), a genome-scale metabolic model of an organism or community that the file does not name. It holds 14 reactions and 3 genes.

- L-ribulose-5-phosphate <-> L-Xylulose 5-phosphate in the cytosol. Ribulose Phosphate 3 Epimerase (EC 5.1.3.1), encoded by CP012938_1_4017.
- ribose-5-phosphate <-> D-Ribulose5-phosphate in the cytosol. D-ribose-5-phosphate aldose-ketose-isomerase (EC 5.3.1.6), no gene assigned.
- D-Ribulose5-phosphate <-> D-Xylulose5-phosphate in the cytosol. D-Ribulose-5-phosphate 3-epimerase (EC 5.1.3.1), encoded by CP012938_1_4017.
- D-fructose-6-phosphate + Glyceraldehyde3-phosphate <-> D-Xylulose5-phosphate + D-Erythrose4-phosphate in the cytosol. D-Fructose 6-phosphate:D-glyceraldehyde-3-phosphate glycolaldehyde transferase (EC 2.2.1.1), encoded by CP012938_1_204.
- Glyceraldehyde3-phosphate + Sedoheptulose7-phosphate <-> ribose-5-phosphate + D-Xylulose5-phosphate in the cytosol. Sedoheptulose-7-phosphate:D-glyceraldehyde-3-phosphate glycolaldehyde transferase (EC 2.2.1.1), encoded by CP012938_1_204.
- ribose-5-phosphate + Aminofructose 6-phosphate <-> Sedoheptulose7-phosphate + Iminoerythrose 4-phosphate in the cytosol. sedoheptulose-7-phosphate:D-glyceraldehyde-3-phosphate glycolaldehydetransferase (EC 2.2.1.1), encoded by CP012938_1_204.
- Glyceraldehyde3-phosphate + Sedoheptulose7-phosphate <-> D-fructose-6-phosphate + D-Erythrose4-phosphate in the cytosol. sedoheptulose-7-phosphate:D-glyceraldehyde-3-phosphate glyceronetransferase (EC 2.2.1.2), encoded by CP012938_1_1682.
- Glyceraldehyde3-phosphate + 6-O-phosphonato-beta-D-fructofuranose <-> D-Xylulose5-phosphate + D-Erythrose4-phosphate in the cytosol. beta-D-Fructose 6-phosphate:D-glyceraldehyde-3-phosphate glycolaldehyde transferase (EC 2.2.1.1), encoded by CP012938_1_204.
- TPP + D-Xylulose5-phosphate <-> Glyceraldehyde3-phosphate + 2-(1,2-Dihydroxyethyl)-TPP in the cytosol. D-xylulose-5-phosphate:thiamin diphosphate glycolaldehydetransferase (EC 2.2.1.1), encoded by CP012938_1_204.
- Glyceraldehyde3-phosphate + Sedoheptulose7-phosphate <-> D-Xylulose5-phosphate + alpha-D-Ribose 5-phosphate in the cytosol. Sedoheptulose-7-phosphate:D-glyceraldehyde-3-phosphate glycolaldehyde transferase (EC 2.2.1.1), encoded by CP012938_1_204.
- alpha-D-Ribose 5-phosphate <-> D-Ribulose5-phosphate in the cytosol. D-ribose-5-phosphate aldose-ketose-isomerase (EC 5.3.1.6), no gene assigned.
- Aminofructose 6-phosphate + alpha-D-Ribose 5-phosphate <-> Sedoheptulose7-phosphate + Iminoerythrose 4-phosphate in the cytosol. sedoheptulose-7-phosphate:D-glyceraldehyde-3-phosphate glycolaldehydetransferase (EC 2.2.1.1), encoded by CP012938_1_204.
- TPP + Sedoheptulose7-phosphate <-> ribose-5-phosphate + 2-(1,2-Dihydroxyethyl)-TPP in the cytosol. D-Sedoheptulose-7-phosphate:thiamin diphosphate glycolaldehydetransferase (EC 2.2.1.1), encoded by CP012938_1_204.
- TPP + Sedoheptulose7-phosphate <-> 2-(1,2-Dihydroxyethyl)-TPP + alpha-D-Ribose 5-phosphate in the cytosol. D-Sedoheptulose-7-phosphate:thiamin diphosphate glycolaldehydetransferase (EC 2.2.1.1), encoded by CP012938_1_204.

Genes: CP012938_1_204, CP012938_1_4017, CP012938_1_1682